One subsystem of gapseq_com (YunliEricHsieh/IMIC), a genome-scale metabolic model of an organism or community that the file does not name: 3 reactions and 2 genes.
The model file names no subsystems; reactions are grouped by the subsystem or pathway that their identifiers have in BiGG, VMH, KEGG or MetaCyc, so a group may be only a fragment of its pathway.

1. Nicotinate-nucleotide:dimethylbenzimidazole phospho-D-ribosyltransferase
   Nicotinate ribonucleotide-c0 + Dimethylbenzimidazole-c0 → H+-c0 + alpha-Ribazole 5'-phosphate-c0 + Niacin-c0  (c 8)
   Genes: HLX50_12195

2. Nicotinate-nucleotide:dimethylbenzimidazole phospho-D-ribosyltransferase
   H+-c0 + alpha-Ribazole 5'-phosphate-c0 + Niacin-c0 → Nicotinate ribonucleotide-c0 + Dimethylbenzimidazole-c0  (c 8)
   Genes: HLX50_09400

3. Nicotinate-nucleotide 5-hydroxybenzimidazole phosphoribosyltransferase
   Nicotinate ribonucleotide-c0 + 5-hydroxybenzimidazole-c0 → H+-c0 + Niacin-c0 + N1-(5-Phospho-alpha-D-ribosyl)-5-hydroxybenzimidazole-c0  (c 8)

Genes: HLX50_12195, HLX50_09400

Subsystem: 5-methoxybenzimidazolyl adenosylcobamide biosynthesis from adenosylcobinamide-GDP